One subsystem of iYali4_corr (SysBioChalmers/Yarrowia_Multifactor), a genome-scale metabolic model of Yarrowia lipolytica CLIB122: 19 reactions and 15 genes.

reaction | equation | compartment | EC | gene rule | PMID
NAD kinase | NAD[mi] + ATP[mi] → H+_p+1[mi] + NADP(+)[mi] + ADP[mi] | several | - | YALI0E23991g or YALI0E27874g or YALI0E17963g | -
NAPRtase | H+_p+1[mi] + nicotinate[mi] + PRPP[mi] → diphosphate[mi] + nicotinic acid D-ribonucleotide[mi] | several | - | YALI0B00220g | -
nicotinate-nucleotide diphosphorylase (carboxylating) | 2 H+_p+1[mi] + PRPP[mi] + quinolinate[mi] → carbon dioxide[mi] + diphosphate[mi] + nicotinic acid D-ribonucleotide[mi] | several | - | YALI0E07073g | -
NADH kinase | NADH[cy] + ATP[cy] → H+_p+1[cy] + NADPH[cy] + ADP[cy] | several | - | YALI0E23991g or YALI0E27874g | -
NAPRtase | H+_p+1[cy] + PRPP[cy] + nicotinate[cy] → diphosphate[cy] + nicotinate D-ribonucleotide[cy] | several | - | YALI0B00220g | -
nicotinate-nucleotide adenylyltransferase | H+_p+1[cy] + ATP[cy] + nicotinate D-ribonucleotide[cy] → diphosphate[cy] + deamido-NAD(+)[cy] | several | - | YALI0E25652g | -
NAD synthase | H2O[cy] + L-glutamine[cy] + ATP[cy] + deamido-NAD(+)[cy] → H+_p+1[cy] + L-glutamate[cy] + AMP[cy] + NAD[cy] + diphosphate[cy] | several | - | YALI0A20108g | -
nicotinamide-nucleotide adenylyltransferase | H+_p+1[cy] + ATP[cy] + NMN[cy] → NAD[cy] + diphosphate[cy] | several | - | YALI0E25652g | -
NAD kinase | NAD[cy] + ATP[cy] → H+_p+1[cy] + NADP(+)[cy] + ADP[cy] | several | - | YALI0E23991g or YALI0E27874g | -
nicotinate-nucleotide diphosphorylase (carboxylating) | 2 H+_p+1[cy] + PRPP[cy] + quinolinate[cy] → carbon dioxide[cy] + diphosphate[cy] + nicotinate D-ribonucleotide[cy] | several | - | YALI0E07073g | -
nucleotidase (nicotinate D-ribonucleotide) | H2O[cy] + nicotinate D-ribonucleotide[cy] → phosphate[cy] + nicotinate D-ribonucleoside[cy] | several | - | YALI0A08217g or YALI0C19866g | -
purine-nucleoside phosphorylase (nicotinate) | phosphate[cy] + nicotinate D-ribonucleoside[cy] ⇌ H+_p+1[cy] + nicotinate[cy] + alpha-D-ribose 1-phosphate[cy] | several | - | YALI0F30129g | -
nicotinate riboside kinase | ATP[cy] + nicotinate D-ribonucleoside[cy] → H+_p+1[cy] + ADP[cy] + nicotinate D-ribonucleotide[cy] | several | - | YALI0B14729g | -
purine-nucleoside phosphorylase | phosphate[cy] + nicotinamide ribose[cy] → H+_p+1[cy] + nicotinamide[cy] + alpha-D-ribose 1-phosphate[cy] | several | - | YALI0F03597g and YALI0F30129g and YALI0B13420g | -
nicotinamidase | H2O[cy] + nicotinamide[cy] → ammonium[cy] + nicotinate[cy] | several | - | YALI0A21153g | -
nicotinamide N-methyltransferase | S-adenosyl-L-methionine[cy] + nicotinamide[cy] → S-adenosyl-L-homocysteine[cy] + 1-methylnicotinamide[cy] | several | - | YALI0A09636g | -
NADH kinase mitochondrial | NADH[mi] + ATP[mi] → H+_p+1[mi] + NADPH[mi] + ADP[mi] | several | - | YALI0E23991g or YALI0E27874g or YALI0E17963g | -
ribosylnicotinamide kinase | ATP[cy] + nicotinamide ribose[cy] → H+_p+1[cy] + ADP[cy] + NMN[cy] | several | - | YALI0B14729g | -
nucleotidase (NMN) | H2O[cy] + NMN[cy] → phosphate[cy] + nicotinamide ribose[cy] | several | - | YALI0A08217g or YALI0C19866g | -

Subsystem: Nicotinate and nicotinamide metabolism